Organism: Rattus norvegicus
Category: Metabolic

Description:
A triglyceride (TG, triacylglycerol, TAG, or triacylglyceride) is an ester derived from glycerol and three fatty acids. Triglycerides are the main constituents of body fat in humans and other animals, as well as vegetable fat. They are also present in the blood to enable the bidirectional transference of adipose fat and blood glucose from the liver, and are a major component of human skin oils (Wikipedia). De novo biosynthesis of triglycerides is also known as the phosphatidic acid pathway, and it is mainly associated with the liver and adipose tissue. All membrane-localized enzymes are coloured dark green in the image. First, dihydroxyacetone phosphate (or glycerone phosphate) from glycolysis is used by the cytosolic enzyme glycerol-3-phosphate dehydrogenase [NAD(+)] to synthesize sn-glycerol 3-phosphate. Second, the mitochondrial outer membrane enzyme glycerol-3-phosphate acyltransferase esterifies an acyl-group to the sn-1 position of sn-glycerol 3-phosphate to form 1-acyl-sn-glycerol 3-phosphate (lysophosphatidic acid or LPA). The next three steps are localized to the endoplasmic reticulum membrane. The enzyme 1-acyl-sn-glycerol-3-phosphate acyltransferase converts LPA into phosphatidic acid (1,2-diacyl-sn-glycerol 3-phosphate) by esterifying an acyl-group to the sn-2 position of the glycerol backbone. Next, magnesium-dependent phosphatidate phosphatase catalyzes the conversion of phosphatidic acid into diacylglycerol. Last, the enzyme diacylglycerol O-acyltransferase synthesizes triacylglycerol from diacylglycerol and a fatty acyl-CoA.

Reactions:
1. NADH + Dihydroxyacetone phosphate + Hydrogen Ion => NAD + Glycerol 3-phosphate; catalyst: Glycerol-3-phosphate dehydrogenase [NAD(+)], cytoplasmic (Gpd1l)
2. Octanoyl-CoA + Glycerol 3-phosphate => Coenzyme A + LPA(8:0/0:0); catalyst: Glycerol-3-phosphate acyltransferase 2, mitochondrial (Gpat2)
3. Transport: LPA(8:0/0:0) [Mitochondrial Outer Membrane] => LPA(8:0/0:0) [Endoplasmic Reticulum Membrane]
4. LPA(8:0/0:0) + Tetradecanoyl-CoA => Coenzyme A + PA(8:0/14:0); catalyst: 1-acylglycerol-3-phosphate O-acyltransferase 1
5. Water + PA(8:0/14:0) => DG(8:0/14:0/0:0) + Phosphate; catalyst: Lipin 2
6. Anteisopentacosanoyl-CoA + DG(8:0/14:0/0:0) => Coenzyme A + TG(8:0/14:0/a-25:0); catalyst: Diacylglycerol O-acyltransferase (Dgat1)

Linked pathways:
Glycolysis via Dihydroxyacetone phosphate

Proteins:
Glycerol-3-phosphate dehydrogenase [NAD(+)] (Gpd1l, D3ZAP9); Glycerol-3-phosphate acyltransferase 2, mitochondrial (Gpat2, D3ZI76); 1-acylglycerol-3-phosphate O-acyltransferase 1; Lipin 2; Diacylglycerol O-acyltransferase 1 (Dgat1, Q9ERM3)

Metabolites:
Anteisopentacosanoyl-CoA; Coenzyme A; DG(8:0/14:0/0:0); Dihydroxyacetone phosphate; Glycerol 3-phosphate; Hydrogen Ion; LPA(8:0/0:0); NAD; NADH; Octanoyl-CoA; PA(8:0/14:0); Phosphate; TG(8:0/14:0/a-25:0); Tetradecanoyl-CoA; Water

Pathway: De Novo Triacylglycerol Biosynthesis TG(8:0/14:0/a-25:0) (SMP0106397, PW107438)